Glycine, serine and threonine metabolism in an organism or community that the file does not name
Subsystem of 2014_05_23_models_and_deads (marichards/methanococcus), a genome-scale metabolic model of an organism or community that the file does not name. It holds 16 reactions and 13 genes.
The model file names no subsystems; reactions are grouped by the subsystem or pathway that their identifiers have in BiGG, VMH, KEGG or MetaCyc, so a group may be only a fragment of its pathway.

1. L-Homoserine:NADP+ oxidoreductase (rxn01302_c0), EC 1.1.1.3
   NADP + L-Homoserine <-> H + NADPH + L-Aspartate4-semialdehyde  (cytosol)
   Genes: mmp1702

2. L-Homoserine:NAD+ oxidoreductase (rxn01301_c0), EC 1.1.1.3
   NAD + L-Homoserine <-> H + NADH + L-Aspartate4-semialdehyde  (cytosol)
   Genes: mmp1702

3. 3-Phospho-D-glycerate:NAD+ 2-oxidoreductase (rxn01101_c0), EC 1.1.1.95
   NAD + 3-Phosphoglycerate <-> H + NADH + 3-Phosphonooxypyruvate  (cytosol)
   Genes: mmp01588 or mmp0870

4. 3-Phosphoserine:2-oxoglutarate aminotransferase (rxn02914_c0), EC 2.6.1.52
   3-Phosphonooxypyruvate + L-Glutamate -> 2-Oxoglutarate + phosphoserine  (cytosol)
   Genes: mmp0391

5. L-O-Phosphoserine phosphohydrolase (rxn00420_c0), EC 3.1.3.3
   H2O + phosphoserine -> H + Phosphate + L-Serine  (cytosol)
   Genes: mmp0542 or mmp0541

6. L-Serine hydro-lyase (adding indoleglycerol-phosphate) (rxn01964_c0), EC 4.2.1.20
   L-Serine + Indoleglycerol_phosphate -> H2O + Glyceraldehyde3-phosphate + L-Tryptophan  (cytosol)
   Genes: mmp1002 and mmp1003

7. 5,10-Methylenetetrahydrofolate:glycine hydroxymethyltransferase (rxn00692_c0), EC 2.1.2.1
   L-Serine + Tetrahydrofolate -> H2O + Glycine + 5-10-Methylenetetrahydrofolate  (cytosol)

8. L-Serine hydro-lyase (adding homocysteine) (rxn05909_c0), EC 4.2.1.22
   H2S + L-Serine -> H2O + L-Cysteine  (cytosol)

9. ATP:L-homoserine O-phosphotransferase (rxn01300_c0), EC 2.7.1.39
   L-Homoserine + ATP <-> ADP + O-Phospho-L-homoserine  (cytosol)
   Genes: mmp0295

10. O-Phospho-L-homoserine phospho-lyase (adding water) (rxn01069_c0), EC 4.2.3.1, 4.2.99.2
   H2O + O-Phospho-L-homoserine -> H + L-Threonine + Phosphate  (cytosol)
   Genes: mmp0135

11. L-threonine ammonia-lyase (rxn00737_c0), EC 4.3.1.19
   L-Threonine -> NH3 + 2-Oxobutyrate  (cytosol)

12. L-Threonine:NAD+ oxidoreductase (rxn01068_c0), EC 1.1.1.103
   L-Threonine + NAD -> H + NADH + L-2-Amino-acetoacetate  (cytosol)

13. Succinyl-CoA:glycine C-succinyl-transferase(decarboxylating) (rxn00274_c0), EC 2.3.1.29
   CoA + L-2-Amino-acetoacetate -> Acetyl-CoA + Glycine  (cytosol)
   Genes: mmp1574

14. L-Threonine acetaldehyde-lyase (rxn00541_c0), EC 4.1.2.5
   L-Threonine -> Glycine + Acetaldehyde  (cytosol)

15. ATP:L-aspartate 4-phosphotransferase (rxn00337_c0), EC 2.7.2.4
   H + ATP + L-Aspartate <-> ADP + 4-Phospho-L-aspartate  (cytosol)
   Genes: mmp1017

16. L-Aspartate-4-semialdehyde:NADP+ oxidoreductase (phosphorylating) (rxn01643_c0), EC 1.2.1.11
   NADPH + 4-Phospho-L-aspartate -> NADP + Phosphate + L-Aspartate4-semialdehyde  (cytosol)
   Genes: mmp1391

Genes: mmp1702, mmp01588, mmp0870, mmp0135, mmp1002, mmp1003, mmp0295, mmp1017, mmp1391, mmp0542, mmp0541, mmp0391, mmp1574